SRR9205691.asm1 (Gibbons-Lab/2021_microbiome_course_data): Lysine biosynthesis
Organism: an organism or community that the file does not name
7 reactions and 6 genes.
The model file names no subsystems; reactions are grouped by the subsystem or pathway that their identifiers have in BiGG, VMH, KEGG or MetaCyc, so a group may be only a fragment of its pathway.

- 2,3-Dihydrodipicolinate + H+ + NADH → NAD+ + 2,3,4,5-Tetrahydrodipicolinate in the cytosol. Dihydrodipicolinate reductase (NADH) reversible (EC 1.3.1.26), encoded by k141_68_176.
- Acetyl-CoA + H2O + 2,3,4,5-Tetrahydrodipicolinate ⇌ CoA + N-Acetyl-L-2-amino-6-oxopimelate in the cytosol. L-2,3,4,5-tetrahydrodipicolinate N2-acetyltransferase (EC 2.3.1.-, 2.3.1.89), encoded by k141_26_18 or k141_45_4.
- L-Glutamate + N-Acetyl-L-2-amino-6-oxopimelate ⇌ 2-Oxoglutarate + N6-Acetyl-LL-2,6-diaminoheptanedioate in the cytosol. E N-acetyl-L,L-diaminopimelate aminotransferase (EC 2.6.1.-), encoded by k141_60_83.
- Acetyl-CoA + 2-Oxoglutarate + H2O + 2 H+ ⇌ CoA + 2 Hydroxybutane 1 2 4 tricarboxylate C7H7O7 in the cytosol. AACT, encoded by k141_41_25.
- 2 Hydroxybutane 1 2 4 tricarboxylate C7H7O7 ⇌ Homoisocitrate C7H7O7 in the cytosol. HCITI, no gene assigned.
- Homoisocitrate C7H7O7 + NAD+ ⇌ 2 Oxoadipate + CO2 + 3 H+ + NADH in the cytosol. HICITD, encoded by k141_41_25.
- H2O + N6-Acetyl-LL-2,6-diaminoheptanedioate ⇌ LL-2,6-Diaminoheptanedioate + Acetate in the cytosol. N-acetyl-L,L-diaminopimelate deacetylase (EC 3.5.1.47), encoded by k141_50_48.

Genes: k141_41_25, k141_60_83, k141_50_48, k141_68_176, k141_26_18, k141_45_4